One subsystem of HS (PaulineGHG/aucomana), a genome-scale metabolic model of an organism or community that the file does not name: 3 reactions and 7 genes.

reaction | equation | compartment | EC | gene rule | PMID
acetolactate synthase | H+ + 2 pyruvate -> (S)-2-acetolactate + CO2 | cytosol | - | (EcHS_A3883) or (EcHS_A3986) or (EcHS_A0083) or (EcHS_A0084) or (EcHS_A3884) or (EcHS_A3985) | -
RXN-6081 | (S)-2-acetolactate + an oxidized unknown electron carrier + H+ -> diacetyl + CO2 + a reduced unknown two electron carrier | cytosol | - | - | -
oxidoreductase UcpA | diacetyl + NADH + H+ -> (S)-acetoin + NAD+ | cytosol | - | EcHS_A2562 | -

Genes: EcHS_A3883, EcHS_A3986, EcHS_A0083, EcHS_A0084, EcHS_A3884, EcHS_A3985, EcHS_A2562

Subsystem: pyruvate fermentation to (S)-acetoin